One subsystem of Lactobacillus paracasei NRIC 0644 (Tjmoutinho/Lactobacillus), a genome-scale metabolic model of Lacticaseibacillus paracasei NRIC 0644: 3 reactions and 3 genes.
The model file names no subsystems; reactions are grouped by the subsystem or pathway that their identifiers have in BiGG, VMH, KEGG or MetaCyc, so a group may be only a fragment of its pathway.

1. (S)-malate hydro-lyase (fumarate-forming), EC 4.2.1.2
   L-Malate <=> H2O + Fumarate  (cytosol)
   Genes: 1435038_._3_._peg_._4229

2. 3-Carboxy-1-hydroxypropyl-ThPP:lipoamde, EC 1.2.4.2
   Lipoamide + 3-Carboxy-1-hydroxypropyl-ThPP <=> TPP + S-Succinyldihydrolipoamide  (cytosol)
   Genes: 1435038_._3_._peg_._1093 or 1435038_._3_._peg_._1440

3. 2-Oxoglutarate:Thiamin diphosphate 2-oxidoreductase(decarboxylating, EC 1.2.4.2
   2-Oxoglutarate + TPP + H+ => CO2 + 3-Carboxy-1-hydroxypropyl-ThPP  (cytosol)
   Genes: 1435038_._3_._peg_._1093 or 1435038_._3_._peg_._1440

Genes: 1435038_._3_._peg_._1093, 1435038_._3_._peg_._1440, 1435038_._3_._peg_._4229

Subsystem: Citrate cycle (TCA cycle)